AGORA 1.03 Actinomyces graevenitzii C83: Exchange/demand reaction
Organism: Actinomyces graevenitzii C83
124 reactions and 100 genes.

1. Demand for ATP, Cytosolic (DM_atp_c_)
   ATP + H2O → ADP + H+ + phosphate  (cytosol)

2. DNA replication (dreplication)
   → DNA replication  (cytosol)
   Genes: g.26676.CDS.73 and g.26676.CDS.161 and g.26676.CDS.222 and (g.26676.CDS.1367 or g.26676.CDS.783) and g.26676.CDS.1397 and g.26676.CDS.1111 and unknown gene and g.26676.CDS.352 and unknown genes and g.26676.CDS.740 and g.26676.CDS.483 and g.26676.CDS.107 and g.26676.CDS.1729 and unknown gene and g.26676.CDS.1025 and g.26676.CDS.1494 and g.26676.CDS.1017 and unknown gene and g.26676.CDS.1350 and g.26676.CDS.1151

3. Protein biosynthesis (pbiosynthesis)
   → Protein biosynthesis  (cytosol)
   Genes: g.26676.CDS.1095 and g.26676.CDS.1384 and unknown gene and g.26676.CDS.1427 and g.26676.CDS.1532 and (g.26676.CDS.814 or g.26676.CDS.429) and g.26676.CDS.1610 and g.26676.CDS.1575 and unknown gene and g.26676.CDS.1012 and g.26676.CDS.1081 and g.26676.CDS.1154 and g.26676.CDS.1171 and g.26676.CDS.1436 and g.26676.CDS.57 and g.26676.CDS.926 and g.26676.CDS.1243 and g.26676.CDS.1647 and unknown gene and g.26676.CDS.1572 and g.26676.CDS.1521 and g.26676.CDS.1708 and g.26676.CDS.1651 and g.26676.CDS.790 and g.26676.CDS.248 and g.26676.CDS.1508 and g.26676.CDS.1031 and g.26676.CDS.337 and g.26676.CDS.1156 and g.26676.CDS.1388 and g.26676.CDS.1041 and g.26676.CDS.742 and g.26676.CDS.1248 and g.26676.CDS.1216 and g.26676.CDS.1291 and g.26676.CDS.548 and g.26676.CDS.1303 and unknown gene and g.26676.CDS.1632 and g.26676.CDS.1196 and g.26676.CDS.504 and g.26676.CDS.1706 and g.26676.CDS.174 and unknown gene and g.26676.CDS.68 and g.26676.CDS.551 and g.26676.CDS.1198 and g.26676.CDS.1067 and g.26676.CDS.1577 and g.26676.CDS.1492 and g.26676.CDS.1122 and g.26676.CDS.1138 and g.26676.CDS.859 and g.26676.CDS.434 and g.26676.CDS.1589 and g.26676.CDS.1334 and g.26676.CDS.1274 and g.26676.CDS.1703 and g.26676.CDS.1439 and g.26676.CDS.1625 and g.26676.CDS.588 and g.26676.CDS.938 and g.26676.CDS.864 and g.26676.CDS.562 and g.26676.CDS.822 and g.26676.CDS.443 and g.26676.CDS.278 and g.26676.CDS.1420 and g.26676.CDS.190 and g.26676.CDS.340 and g.26676.CDS.1414 and g.26676.CDS.1213 and g.26676.CDS.918 and g.26676.CDS.792 and unknown gene and g.26676.CDS.1500 and g.26676.CDS.420

4. RNA transcription (rtranscription)
   → RNA transcription  (cytosol)
   Genes: unknown gene and g.26676.CDS.324 and g.26676.CDS.397 and g.26676.CDS.1771 and g.26676.CDS.1469 and g.26676.CDS.288 and unknown gene and g.26676.CDS.1717 and g.26676.CDS.915 and g.26676.CDS.349 and g.26676.CDS.160 and g.26676.CDS.898 and g.26676.CDS.600

Boundary reactions, cytosol, leaves the system: 5-Methylthio-D-ribose; L-homocysteine.

Boundary reactions, cytosol, both ways: 4,5-dihydroxy-2,3-pentanedione; Produced biomass.

Boundary reactions, extracellular space, both ways: meso-2,6-Diaminoheptanedioate; 4-Aminobenzoate; 4-hydroxybenzoate; acetate; N-acetyl-D-glucosamine; L-alanine; L-alanyl-L-aspartate; L-alanyl-L-glutamine; L-alanyl-L-glutamate; L-alanylglycine; L-alanyl-L-histidine; L-alanyl-L-leucine; L-alanyl-L-threonine; Allantoin; Arbutin; L-argininium(1+); L-asparagine; L-aspartate(1-); Biotin; calcium(2+); Cadmium; L-cysteinylglycine; N,N-diacetylchitobiose; Chloride; carbon dioxide; Co2+; cytosine; Cu2+; L-cysteine; laurate; Fe2+; Fe3+; Folate; Formate; D-Fructose; D-Galactose; galactitol; D-Glucosamine; D-glucose; L-glutamine; L-glutamate(1-); Glycine; Glycyl-L-asparagine; Glycyl-L-aspartate; glycine betaine; Glycerol; Gly-Cys; Glycyl-L-glutamine; Glycyl-L-glutamate; Glycylleucine; Glycyl-L-methionine; Glycylphenylalanine; Glycylproline; Glycyl-L-tyrosine; Guanine; proton; Water; Hg2+; L-histidine; Hypoxanthine; L-isoleucine; myo-inositol; potassium; (R)-lactate; (S)-lactate; Lactose; L-leucine; L-lysinium(1+); Maltose; Maltohexaose; maltotriose; D-Mannose; D-Methionine; L-methionine; L-methionyl-L-alanine; L-methionine-R-sulfoxide; L-Methionine Sulfoxide; magnesium; Mn2+; D-Mannitol; Menaquinone 7; Sodium; Nicotinate; Ammonium; O2; octadecanoate (n-C18:0); Lead; L-phenylalanine; Protoheme; hydrogenphosphate; propionate; Diphosphate; L-proline; Putrescine; Pyridoxamine; Pyridoxal; Pyridoxine; Ubiquinone-8; D-ribose; Riboflavin; Salicin; D-glucitol; L-serine; sulfate; Spermidine; Succinate; Sucrose; Thiamin; L-threonine; Trehalose; L-tryptophan; tetradecanoate (n-C14:0); L-tyrosine; uracil; L-valine; Zinc.